C_acetobutylicum (DriesClose/Validation-PaRMMoSaHN): PWY-8427
Organism: an organism or community that the file does not name
25 reactions and 5 genes.

reaction | equation | compartment | EC | gene rule | PMID
rxn05329_c0: (3R)-3-Hydroxybutanoyl-[acyl-carrier-protein] hydro-lyase | (R)-3-Hydroxybutanoyl-[acyl-carrier protein] => H2O + But-2-enoyl-[acyl-carrier protein] | cytosol | 4.2.1.59, 4.2.1.58, 4.2.1.60, 4.2.1.61 | BCPNCO_18225 | -
rxn07981_c0: 3-hydroxyacyl-[acyl-carrier-protein] dehydratase (n-C4:0) | (R)-3-Hydroxyacyl-[acyl-carrier protein] <=> H2O + But-2-enoyl-[acyl-carrier protein] | cytosol | 4.2.1.59, 4.2.1.58, 4.2.1.60, 4.2.1.61 | BCPNCO_18225 | -
rxn05330_c0: (3R)-3-Hydroxybutanoyl-[acyl-carrier-protein] hydro-lyase | D-3-Hydroxyhexanoyl-[acp] <=> H2O + (2E)-Hexenoyl-[acp] | cytosol | 2.3.1.85, 2.3.1.86 | BCPNCO_18225 or BCPNCO_18240 or BCPNCO_18245 | -
rxn05332_c0: (3R)-3-Hydroxypalmitoyl-[acyl-carrier-protein] hydro-lyase | R-3-hydroxypalmitoyl-acyl-carrierprotein- <=> H2O + (2E)-Hexadecenoyl-[acp] | cytosol | 2.3.1.85, 2.3.1.86 | BCPNCO_18225 or BCPNCO_18240 or BCPNCO_18245 | -
rxn05334_c0: (3R)-3-Hydroxybutanoyl-[acyl-carrier-protein] hydro-lyase | (R)-3-Hydroxyoctanoyl-[acyl-carrier protein] => H2O + (2E)-Octenoyl-[acp] | cytosol | 2.3.1.85, 2.3.1.86 | BCPNCO_18225 or BCPNCO_18240 or BCPNCO_18245 | -
rxn05335_c0: (3R)-3-Hydroxypalmitoyl-[acyl-carrier-protein] hydro-lyase | HMA <=> H2O + (2E)-Tetradecenoyl-[acp] | cytosol | 2.3.1.85, 2.3.1.86 | BCPNCO_18225 or BCPNCO_18240 or BCPNCO_18245 | -
rxn05336_c0: (3R)-3-Hydroxypalmitoyl-[acyl-carrier-protein]:NADP+ oxidoreductase | NADP + R-3-hydroxypalmitoyl-acyl-carrierprotein- <=> H+ + NADPH + 3-oxohexadecanoyl-acp | cytosol | 2.3.1.85, 2.3.1.86 | BCPNCO_02035 or BCPNCO_13265 or BCPNCO_18240 or BCPNCO_18245 | -
rxn05337_c0: (3R)-3-Hydroxyhexanoyl-[acyl-carrier-protein]:NADP+ oxidoreductase | NADP + D-3-Hydroxyhexanoyl-[acp] <=> H+ + NADPH + 3-Oxohexanoyl-[acp] | cytosol | 2.3.1.85, 2.3.1.86 | BCPNCO_02035 or BCPNCO_13265 or BCPNCO_18240 or BCPNCO_18245 | -
rxn05338_c0: (3R)-3-Hydroxydecanoyl-[acyl-carrier-protein]:NADP+ oxidoreductase | H+ + NADPH + 3-oxodecanoyl-acp => NADP + (R)-3-Hydroxydecanoyl-[acyl-carrier protein] | cytosol | 2.3.1.85, 2.3.1.86 | BCPNCO_02035 or BCPNCO_13265 or BCPNCO_18240 or BCPNCO_18245 | -
rxn05333_c0: (3R)-3-Hydroxybutanoyl-[acyl-carrier-protein] hydro-lyase | (R)-3-Hydroxydecanoyl-[acyl-carrier protein] <=> H2O + (2E)-Decenoyl-[acp] | cytosol | 2.3.1.85, 2.3.1.86 | BCPNCO_18225 or BCPNCO_18240 or BCPNCO_18245 | -
rxn05339_c0: (3R)-3-Hydroxybutanoyl-[acyl-carrier protein]:NADP+ oxidoreductase | NADP + (R)-3-Hydroxybutanoyl-[acyl-carrier protein] <=> H+ + NADPH + Acetoacetyl-ACP | cytosol | 2.3.1.85, 2.3.1.86 | BCPNCO_02035 or BCPNCO_13265 or BCPNCO_18240 or BCPNCO_18245 | -
rxn05340_c0: (3R)-3-Hydroxydodecanoyl-[acyl-carrier-protein]:NADP+ oxidoreductase | NADP + D-3-Hydroxydodecanoyl-[acp] <=> H+ + NADPH + 3-oxododecanoyl-acp | cytosol | 2.3.1.85, 2.3.1.86 | BCPNCO_02035 or BCPNCO_13265 or BCPNCO_18240 or BCPNCO_18245 | -
rxn05341_c0: (3R)-3-Hydroxyoctanoyl-[acyl-carrier-protein]:NADP+ oxidoreductase | NADP + (R)-3-Hydroxyoctanoyl-[acyl-carrier protein] <=> H+ + NADPH + 3-oxooctanoyl-acp | cytosol | 2.3.1.85, 2.3.1.86 | BCPNCO_02035 or BCPNCO_13265 or BCPNCO_18240 or BCPNCO_18245 | -
rxn05342_c0: (3R)-3-Hydroxytetradecanoyl-[acyl-carrier-protein]:NADP+ oxidoreductase | NADP + HMA <=> H+ + NADPH + 3-oxotetradecanoyl-acp | cytosol | 2.3.1.85, 2.3.1.86 | BCPNCO_02035 or BCPNCO_13265 or BCPNCO_18240 or BCPNCO_18245 | -
rxn06698_c0: (3R)-3-Hydroxypalmitoyl-[acyl-carrier protein] hydro-lyase | R-3-hydroxypalmitoyl-acyl-carrierprotein- <=> H2O + 2-Hexadecenoyl-[acyl-carrier protein] | cytosol | 4.2.1.59, 4.2.1.58, 4.2.1.60, 4.2.1.61 | BCPNCO_18225 | -
rxn07987_c0: 3-oxoacyl-[acyl-carrier-protein] reductase (n-C12:1) | H+ + NADPH + 3-oxo-cis-dodec-5-enoyl-[acyl-carrier protein] <=> NADP + (R)-3-hydroxy-cis-dodec-5-enoyl-[acyl-carrier protein] | cytosol | 1.1.1.100 | BCPNCO_02035 or BCPNCO_13265 | -
rxn07976_c0: 3-hydroxyacyl-[acyl-carrier-protein] dehydratase (n-C12:1) | (R)-3-hydroxy-cis-dodec-5-enoyl-[acyl-carrier protein] => H2O + trans-3-cis-5-dodecenoyl-[acyl-carrier protein] | cytosol | 4.2.1.59, 4.2.1.58, 4.2.1.60, 4.2.1.61 | BCPNCO_18225 | -
rxn07989_c0: 3-oxoacyl-[acyl-carrier-protein] reductase (n-C14:1) | H+ + NADPH + 3-oxo-cis-myristol-7-eoyl-[acyl-carrier protein] <=> NADP + (R)-3-hydroxy-cis-myristol-7-eoyl-[acyl-carrier protein] | cytosol | 1.1.1.100 | BCPNCO_02035 or BCPNCO_13265 | -
rxn07977_c0: 3-hydroxyacyl-[acyl-carrier-protein] dehydratase (n-C14:1) | (R)-3-hydroxy-cis-myristol-7-eoyl-[acyl-carrier protein] => H2O + trans-3-cis-7-myristoleoyl-[acyl-carrier protein] | cytosol | 4.2.1.59, 4.2.1.58, 4.2.1.60, 4.2.1.61 | BCPNCO_18225 | -
rxn07991_c0: 3-oxoacyl-[acyl-carrier-protein] reductase (n-C16:1) | H+ + NADPH + 3-oxo-cis-palm-9-eoyl-[acyl-carrier protein] <=> NADP + (R)-3-hydroxy-cis-palm-9-eoyl-[acyl-carrier protein] | cytosol | 1.1.1.100 | BCPNCO_02035 or BCPNCO_13265 | -
rxn07978_c0: 3-hydroxyacyl-[acyl-carrier-protein] dehydratase (n-C16:1) | (R)-3-hydroxy-cis-palm-9-eoyl-[acyl-carrier protein] => H2O + trans-3-cis-9-palmitoleoyl-[acyl-carrier protein] | cytosol | 4.2.1.59, 4.2.1.58, 4.2.1.60, 4.2.1.61 | BCPNCO_18225 | -
rxn07992_c0: 3-oxoacyl-[acyl-carrier-protein] reductase (n-C18:0) | H+ + NADPH + 3-Oxooctadecanoyl-[acyl-carrier protein] <=> NADP + R-3-Hydroxyoctadecanoyl-acyl-carrierprotein- | cytosol | 1.1.1.100 | BCPNCO_02035 or BCPNCO_13265 | -
rxn07979_c0: 3-hydroxyacyl-[acyl-carrier-protein] dehydratase (n-C18:0) | R-3-Hydroxyoctadecanoyl-acyl-carrierprotein- => H2O + trans-octadec-2-enoyl-[acyl-carrier protein] | cytosol | 4.2.1.59, 4.2.1.58, 4.2.1.60, 4.2.1.61 | BCPNCO_18225 | -
rxn07993_c0: 3-oxoacyl-[acyl-carrier-protein] reductase (n-C18:1) | H+ + NADPH + 3-oxo-cis-vacc-11-enoyl-[acyl-carrier protein] <=> NADP + (R)-3-hydroxy-cis-vacc-11-enoyl-[acyl-carrier protein] | cytosol | 1.1.1.100 | BCPNCO_02035 or BCPNCO_13265 | -
rxn07980_c0: 3-hydroxyacyl-[acyl-carrier-protein] dehydratase (n-C18:1) | (R)-3-hydroxy-cis-vacc-11-enoyl-[acyl-carrier protein] => H2O + trans-3-cis-11-vacceoyl-[acyl-carrier protein] | cytosol | 4.2.1.59, 4.2.1.58, 4.2.1.60, 4.2.1.61 | BCPNCO_18225 | -